Escherichia coli K12 SEED model (ModelSEED/ProjectNotebooks): Riboflavin, FMN and FAD metabolism
Organism: Escherichia coli K-12
8 reactions and 6 genes.

1. GTP 7,8-8,9-dihydrolase (pyrophosphate-forming), EC 3.5.4.25
   3 H2O + GTP => PPi + Formate + H+ + 2,5-Diamino-6-(5'-phosphoribosylamino)-4-pyrimidineone  (cytosol)
   Genes: peg.1264

2. 2,5-Diamino-6-hydroxy-4-(5-phosphoribosylamino)-pyrimidine, EC 3.5.4.26
   H2O + H+ + 2,5-Diamino-6-(5'-phosphoribosylamino)-4-pyrimidineone => NH3 + 5-Amino-6--5-phosphoribosylaminouracil  (cytosol)
   Genes: peg.411

3. 5-amino-6-(5-phosphoribitylamino)uracil:NADP+ 1'-oxidoreductase, EC 1.1.1.193
   NADP + 5-Amino-6--5-phosphoribitylaminouracil <=> NADPH + H+ + 5-Amino-6--5-phosphoribosylaminouracil  (cytosol)
   Genes: peg.411

4. 3,4-Dihydroxy-2-butanone 4-phosphate synthase, EC 4.1.99.12
   D-Ribulose5-phosphate => Formate + H+ + 3-4-dihydroxy-2-butanone4-phosphate  (cytosol)
   Genes: peg.1264 and peg.2989

5. 6,7-Dimethyl-8-(1-D-ribityl)lumazine:6,7-dimethyl-8-(1-D-ribityl), EC 2.5.1.9
   4--1-D-Ribitylamino-5-aminouracil + 3-4-dihydroxy-2-butanone4-phosphate <=> 2 H2O + Phosphate + H+ + 6-7-Dimethyl-8--1-D-ribityllumazine  (cytosol)
   Genes: peg.412

6. 6,7-Dimethyl-8-(1-D-ribityl)lumazine:6,7-dimethyl-8-(1-D-ribityl), EC 2.5.1.9
   2 6-7-Dimethyl-8--1-D-ribityllumazine => Riboflavin + 4--1-D-Ribitylamino-5-aminouracil  (cytosol)
   Genes: peg.1648

7. ATP:riboflavin 5'-phosphotransferase, EC 2.7.1.26
   ATP + Riboflavin <=> ADP + FMN  (cytosol)
   Genes: peg.25

8. ATP:FMN adenylyltransferase, EC 2.7.7.2
   ATP + FMN => PPi + FAD  (cytosol)
   Genes: peg.25

Genes: peg.1648, peg.1264, peg.412, peg.2989, peg.411, peg.25